One subsystem of bin_37_operams (gzampieri/coco_paper), a genome-scale metabolic model of an organism or community that the file does not name: 42 reactions and 17 genes.
The model file names no subsystems; reactions are grouped by the subsystem or pathway that their identifiers have in BiGG, VMH, KEGG or MetaCyc, so a group may be only a fragment of its pathway.

reaction | equation | compartment | EC | gene rule | PMID
3-hydroxyacyl-[acyl-carrier-protein] dehydratase (n-C8:0) | (R)-3-Hydroxyoctanoyl-[acyl-carrier protein] => H2O + Trans-Oct-2-enoyl-[acyl-carrier protein] | cytosol | 4.2.1.59 | - | -
Enoyl-[acyl-carrier-protein] reductase (NADPH) (n-C8:0) | H+ + NADPH + Trans-Oct-2-enoyl-[acyl-carrier protein] => NADP+ + Octanoyl-ACP (n-C8:0ACP) | cytosol | 2.3.1.86 | - | -
Fatty-acid-CoA ligase (decanoate transport via vectoral Co-A coupling) | ATP [cytosol] + CoA [cytosol] + Decanoate (n-C10:0) [periplasm] + H+ [periplasm] => AMP [cytosol] + Decanoyl-CoA (n-C10:0CoA) [cytosol] + H+ [cytosol] + Diphosphate [cytosol] | several | - | bin_37_operams__3_236 or bin_37_operams__3_428 or bin_37_operams__8_90 | -
Fatty-acid-CoA thioesterase (decanoate) | Decanoyl-CoA (n-C10:0CoA) + H2O => CoA + Decanoate (n-C10:0) + H+ | cytosol | 3.1.2.2 | - | -
Acyl-[acyl-carrier-protein] synthetase  (n-C10:0) | Acyl carrier protein + ATP + Decanoate (n-C10:0) => AMP + Decanoyl-ACP (n-C10:0ACP) + Diphosphate | cytosol | 6.2.1.20 | - | -
Fatty-acid-CoA ligase (dodecanoate transport via vectoral Co-A coupling) | ATP [cytosol] + CoA [cytosol] + Dodecanoate (n-C12:0) [periplasm] + H+ [periplasm] => AMP [cytosol] + Dodecanoyl-CoA (n-C12:0CoA) [cytosol] + H+ [cytosol] + Diphosphate [cytosol] | several | - | bin_37_operams__3_236 or bin_37_operams__3_428 or bin_37_operams__8_90 | -
Fatty-acid-CoA thioesterase (dodecanoate) | Dodecanoyl-CoA (n-C12:0CoA) + H2O => CoA + Dodecanoate (n-C12:0) + H+ | cytosol | 3.1.2.2 | - | -
Fatty-acid-CoA ligase (tetradecanoate transport via vectoral Co-A coupling) | ATP [cytosol] + CoA [cytosol] + H+ [periplasm] + Tetradecanoate (n-C14:0) [periplasm] => AMP [cytosol] + H+ [cytosol] + Diphosphate [cytosol] + Tetradecanoyl-CoA (n-C14:0CoA) [cytosol] | several | - | bin_37_operams__3_236 or bin_37_operams__3_428 or bin_37_operams__8_90 | -
Fatty-acid-CoA thioesterase (tetradecanoate) | H2O + Tetradecanoyl-CoA (n-C14:0CoA) => CoA + H+ + Tetradecanoate (n-C14:0) | cytosol | 3.1.2.2 | - | -
Fatty-acid-CoA ligase (tetradecenoate transport via vectoral Co-A coupling) | ATP [cytosol] + CoA [cytosol] + H+ [periplasm] + Tetradecenoate (n-C14:1) [periplasm] => AMP [cytosol] + H+ [cytosol] + Diphosphate [cytosol] + Tetradecenoyl-CoA (n-C14:1CoA) [cytosol] | several | - | bin_37_operams__3_236 or bin_37_operams__3_428 | -
Fatty-acid-CoA thioesterase (tetradecenoate) | H2O + Tetradecenoyl-CoA (n-C14:1CoA) => CoA + H+ + Tetradecenoate (n-C14:1) | cytosol | - | - | -
Fatty-acid-CoA ligase (hexadecanoate transport via vectoral Co-A coupling) | ATP [cytosol] + CoA [cytosol] + H+ [periplasm] + Hexadecanoate (n-C16:0) [periplasm] => AMP [cytosol] + H+ [cytosol] + Palmitoyl-CoA (n-C16:0CoA) [cytosol] + Diphosphate [cytosol] | several | - | bin_37_operams__3_236 or bin_37_operams__3_428 or bin_37_operams__8_90 | -
Fatty-acid-CoA thioesterase (hexadecanoate) | H2O + Palmitoyl-CoA (n-C16:0CoA) => CoA + H+ + Hexadecanoate (n-C16:0) | cytosol | 3.1.2.22 | - | -
Fatty-acid-CoA ligase (hexadecenoate transport via vectoral Co-A coupling) | ATP [cytosol] + CoA [cytosol] + H+ [periplasm] + Hexadecenoate (n-C16:1) [periplasm] => AMP [cytosol] + H+ [cytosol] + Hexadecenoyl-CoA (n-C16:1CoA) [cytosol] + Diphosphate [cytosol] | several | - | bin_37_operams__3_236 or bin_37_operams__3_428 | -
Fatty-acid-CoA thioesterase (hexadecenoate) | H2O + Hexadecenoyl-CoA (n-C16:1CoA) => CoA + H+ + Hexadecenoate (n-C16:1) | cytosol | - | - | -
Fatty-acid-CoA ligase (octadecanoate transport via vectoral Co-A coupling) | ATP [cytosol] + CoA [cytosol] + H+ [periplasm] + Octadecanoate (n-C18:0) [periplasm] => AMP [cytosol] + H+ [cytosol] + Diphosphate [cytosol] + Stearoyl-CoA (n-C18:0CoA) [cytosol] | several | - | bin_37_operams__3_236 or bin_37_operams__3_428 | -
Fatty-acid-CoA thioesterase (octadecanoate) | H2O + Stearoyl-CoA (n-C18:0CoA) => CoA + H+ + Octadecanoate (n-C18:0) | cytosol | 3.1.2.2 | - | -
Fatty-acid-CoA ligase (octadecenoate transport via vectoral Co-A coupling) | ATP [cytosol] + CoA [cytosol] + H+ [periplasm] + Octadecenoate (n-C18:1) [periplasm] => AMP [cytosol] + H+ [cytosol] + Octadecenoyl-CoA (n-C18:1CoA) [cytosol] + Diphosphate [cytosol] | several | - | bin_37_operams__3_236 or bin_37_operams__3_428 | -
Fatty-acid-CoA thioesterase (octadecenoate) | H2O + Octadecenoyl-CoA (n-C18:1CoA) => CoA + H+ + Octadecenoate (n-C18:1) | cytosol | - | - | -
Fatty-acid-CoA ligase (hexanoate transport via vectoral Co-A coupling) | ATP [cytosol] + CoA [cytosol] + H+ [periplasm] + Hexanoate (n-C6:0) [periplasm] => AMP [cytosol] + H+ [cytosol] + Hexanoyl-CoA (n-C6:0CoA) [cytosol] + Diphosphate [cytosol] | several | - | bin_37_operams__3_236 or bin_37_operams__3_428 or bin_37_operams__8_90 | -
Fatty-acid-CoA ligase (octanoate transport via vectoral Co-A coupling) | ATP [cytosol] + CoA [cytosol] + H+ [periplasm] + Octanoate (n-C8:0) [periplasm] => AMP [cytosol] + H+ [cytosol] + Octanoyl-CoA (n-C8:0CoA) [cytosol] + Diphosphate [cytosol] | several | - | bin_37_operams__3_236 or bin_37_operams__3_428 or bin_37_operams__8_90 | -
Fatty-acid-CoA thioesterase (octanoate) | H2O + Octanoyl-CoA (n-C8:0CoA) => CoA + H+ + Octanoate (n-C8:0) | cytosol | - | - | -
Acyl-[acyl-carrier-protein] synthetase  (n-C8:0) | Acyl carrier protein + ATP + Octanoate (n-C8:0) => AMP + Octanoyl-ACP (n-C8:0ACP) + Diphosphate | cytosol | 6.2.1. | - | -
Glucosamine-1-phosphate N-acetyltransferase | Acetyl-CoA + D-Glucosamine 1-phosphate => N-Acetyl-D-glucosamine 1-phosphate + CoA + H+ | cytosol | 2.3.1.157 | bin_37_operams__5_124 or bin_37_operams__5_127 | -
UDP-N-acetylglucosamine diphosphorylase | N-Acetyl-D-glucosamine 1-phosphate + H+ + UTP => Diphosphate + UDP-N-acetyl-D-glucosamine | cytosol | 2.7.7.23 | bin_37_operams__5_124 or bin_37_operams__5_127 | -
Alpha-D-glucose cytidylyltransferase | CTP + D-Glucose 1-phosphate + H+ <=> Diphosphate + CDP-glucose | cytosol | 2.7.7.33 | - | -
CDP glucose 4 6 dehydratase | CDP-glucose => H2O + CDP-4-dehydro-6-deoxy-D-glucose | cytosol | 4.2.1.45 | - | -
CDP 4 dehydro 6 deoxyglucose reductase | H+ + NADH + CDP-4-dehydro-6-deoxy-D-glucose => H2O + NAD+ + CDP-4-dehydro-3-6-dideoxy-D-glucose | cytosol | - | - | -
CDP abequose synthase | H+ + NADH + CDP-4-dehydro-3-6-dideoxy-D-glucose => NAD+ + CDP-abequose | cytosol | - | - | -
Glucose-1-phosphate thymidylyltransferase | DTTP + D-Glucose 1-phosphate + H+ => DTDPglucose + Diphosphate | cytosol | 2.7.7.24 | bin_37_operams__8_19 | -
DTDPglucose 4,6-dehydratase | DTDPglucose => DTDP-4-dehydro-6-deoxy-D-glucose + H2O | cytosol | 4.2.1.46 | bin_37_operams__1_67 or bin_37_operams__8_18 | -
DTDP-4-dehydrorhamnose 3,5-epimerase | DTDP-4-dehydro-6-deoxy-D-glucose => DTDP-4-dehydro-6-deoxy-L-mannose | cytosol | 5.1.3.13 | - | -
DTDP-4-dehydrorhamnose reductase | DTDP-4-dehydro-6-deoxy-L-mannose + H+ + NADPH => DTDP-L-rhamnose + NADP+ | cytosol | 1.1.1.133 | - | -
UTP-glucose-1-phosphate uridylyltransferase (irreversible) | D-Glucose 1-phosphate + H+ + UTP => Diphosphate + UDPglucose | cytosol | 2.7.7.9 | bin_37_operams__1_66 | -
UDPglucose 6-dehydrogenase | H2O + 2 NAD+ + UDPglucose => 3 H+ + 2 NADH + UDP-D-glucuronate | cytosol | 1.1.1.22 | bin_37_operams__1_65 or bin_37_operams__1_83 | -
Glutamine-fructose-6-phosphate transaminase | D-Fructose 6-phosphate + L-Glutamine => D-Glucosamine 6-phosphate + L-Glutamate | cytosol | 2.6.1.16 | bin_37_operams__5_125 | -
Phosphoglucosamine mutase | D-Glucosamine 1-phosphate <=> D-Glucosamine 6-phosphate | cytosol | 5.4.2.10 | bin_37_operams__5_126 | -
Myo-inositol 1-phosphatase | H2O + 1D-myo-Inositol 1-phosphate => Myo-Inositol + Phosphate | cytosol | 3.1.3.25 | bin_37_operams__7_68 | -
O-antigen Acetyl-Transferase | Acetyl-CoA + Undecaprenyl diphosphate galactose-rhamnose-mannose-abequose => CoA + Undecaprenyl diphosphate galactose-rhamnose-mannose-abequose-acetyl | cytosol | - | - | -
Undecaprenyl phosphate transport (external to cytoplasm) | Undecaprenyl phosphate [extracellular space] => Undecaprenyl phosphate [cytosol] | several | - | - | -
GDP-mannose phyrophosphatase | GDP-D-mannose + H2O => GMP + 2 H+ + D-Mannose 1-phosphate | cytosol | 3.6.1.21 | - | -
Mannose-1-phosphate guanylyltransferase (GDP) | GDP + H+ + D-Mannose 1-phosphate => GDP-D-mannose + Phosphate | cytosol | 2.7.7.22 | bin_37_operams__3_141 or bin_37_operams__5_161 or bin_37_operams__8_130 | -

Subsystem: Cell Envelope Biosynthesis